A KEGG organism pathway
Organism: Sphingorhabdus sp. M41 (Prokaryotes > Bacteria > Alphaproteobacteria > Sphingorhabdus)
Projected from a reference pathway through KEGG orthologs, so not all of it need apply to this organism.

## Reaction sequence 1
Step 1: Sulfate => Adenylyl sulfate. ATP + Sulfate <=> Diphosphate + Adenylyl sulfate (R00529, EC 2.7.7.4). Catalysed by bifunctional enzyme CysN/CysC: AZE99_00980; sulfate adenylyltransferase subunit 2: AZE99_00985.
Step 2: Adenylyl sulfate => 3'-Phosphoadenylyl sulfate. ATP + Adenylyl sulfate <=> ADP + 3'-Phosphoadenylyl sulfate (R00509, EC 2.7.1.25). Catalysed by bifunctional enzyme CysN/CysC: AZE99_00980.
Step 3: 3'-Phosphoadenylyl sulfate => Sulfite. Thioredoxin + 3'-Phosphoadenylyl sulfate <=> Thioredoxin disulfide + Sulfite + Adenosine 3',5'-bisphosphate (R02021, EC 1.8.4.8). Catalysed by phosphoadenosine phosphosulfate reductase: AZE99_08660.
Step 4: Sulfite => Hydrogen sulfide. Hydrogen sulfide + 3 NADP+ + 3 H2O <=> Sulfite + 3 NADPH + 3 H+ (R00858, EC 1.8.1.2). Catalysed by sulfite reductase (NADPH) hemoprotein beta-component: AZE99_08650.

## Further reactions
Hydrogen sulfide => L-Cysteine. O-Acetyl-L-serine + Hydrogen sulfide <=> L-Cysteine + Acetate (R00897, EC 2.5.1.47). Catalysed by cysteine synthase: AZE99_05650, AZE99_10740, AZE99_14495.

Name of this pathway: Sulfur cycle - Sphingorhabdus sp. M41
KEGG pathway sphg01320
Class: Pathway map

## Modules complete in this genome
Cysteine biosynthesis, serine => cysteine (M00021)
